eciML1515 (ecModels, model): Reactions with no subsystem (part 8 of 15)
Organism: Escherichia coli str. K-12 substr. MG1655
3793 reactions and 1259 genes.

1464. Dihydrofolate reductase (reversible) (No1)
   1.5605e-06 prot_P0AFS3 + pmet_DHFR_REV -> H+ + NADPH + 7,8-Dihydrofolate  (cytosol)
   Genes: folM

1465. Dihydrofolate reductase (reversible) (No2)
   1.1201e-05 prot_P0ABQ4 + pmet_DHFR_REV -> H+ + NADPH + 7,8-Dihydrofolate  (cytosol)
   Genes: folA

1466. Methionine synthase (No2)
   pmet_METS + 0.00061728 prot_P25665 -> H+ + L-Methionine + 5,6,7,8-Tetrahydrofolate  (cytosol)
   Genes: metE

1467. Homocysteine Methyltransferase (No1)
   S-Methyl-L-methionine + L-Homocysteine + 0.00073099 prot_Q47690 -> H+ + 2 L-Methionine  (cytosol)
   Genes: mmuM

1468. Cystathionine b-lyase (No2)
   pmet_CYSTL + 6.132e-06 prot_P23256 -> Ammonium + Pyruvate + L-Homocysteine  (cytosol)
   Genes: malY

1469. Methylmalonyl-CoA mutase (No1)
   Succinyl-CoA + 5.787e-06 prot_P27253 -> (S)-Methylmalonyl-CoA  (cytosol)
   Genes: scpA

1470. Methylmalonyl-CoA decarboxylase (No1)
   H+ + (S)-Methylmalonyl-CoA + 5.144e-07 prot_P52045 -> Propanoyl-CoA + CO2  (cytosol)
   Genes: scpB

1471. Succinyl-CoA synthetase (ADP-forming) (reversible) (No1)
   ADP + Phosphate + Succinyl-CoA + 1.382e-06 prot_P0A836 + 1.382e-06 prot_P0AGE9 -> ATP + Succinate + CoA  (cytosol)
   Genes: sucD and sucC

1472. 4-aminobenzoate synthase (No2)
   pmet_ADCL + 0.0001634 prot_P26602 -> H+ + Pyruvate + 4-Aminobenzoate  (cytosol)
   Genes: ubiC

1473. CTP synthase (glutamine) (No1)
   ATP + UTP + L-Glutamine + H2O + 1.9841e-05 prot_P0A7E5 -> 2 H+ + CTP + ADP + Phosphate + L-Glutamate  (cytosol)
   Genes: pyrG

1474. Nucleoside triphosphate pyrophosphorylase (ctp) (arm)
   CTP + H2O -> pmet_NTPP4  (cytosol)
   Genes: nudG or mazG

1475. Nucleoside triphosphate pyrophosphorylase (ctp) (No1)
   1.0767e-05 prot_P77788 + pmet_NTPP4 -> H+ + Diphosphate + CMP  (cytosol)
   Genes: nudG

1476. Nucleoside triphosphate pyrophosphorylase (ctp) (No2)
   0.0046296 prot_P0AEY3 + pmet_NTPP4 -> H+ + Diphosphate + CMP  (cytosol)
   Genes: mazG

1477. Nucleoside-triphosphatase (CTP) (No1)
   CTP + H2O + 1.0767e-05 prot_P39286 -> H+ + Phosphate + CDP  (cytosol)
   Genes: rsgA

1478. Ribonucleoside-diphosphate reductase (CDP) (arm)
   Reduced thioredoxin + CDP -> pmet_RNDR3  (cytosol)
   Genes: (trxA and nrdA and nrdB) or (trxC and nrdA and nrdB)

1479. Ribonucleoside-diphosphate reductase (CDP) (No1)
   2.1533e-05 prot_P00452 + 2.1533e-05 prot_P69924 + 2.1533e-05 prot_P0AA25 + pmet_RNDR3 -> Oxidized thioredoxin + H2O + DCDP  (cytosol)
   Genes: trxA and nrdA and nrdB

1480. Thioredoxin reductase (NADPH) (arm)
   H+ + Oxidized thioredoxin + NADPH -> pmet_TRDR  (cytosol)
   Genes: (trxB and trxA) or (trxC and trxB)

1481. Thioredoxin reductase (NADPH) (No1)
   0.00042735 prot_P0AA25 + pmet_TRDR + 0.00042735 prot_P0A9P4 -> NADP + Reduced thioredoxin  (cytosol)
   Genes: trxB and trxA

1482. Ribonucleoside-diphosphate reductase (ADP) (arm)
   ADP + Reduced thioredoxin -> pmet_RNDR1  (cytosol)
   Genes: (trxC and nrdA and nrdB) or (trxA and nrdA and nrdB)

1483. Ribonucleoside-diphosphate reductase (ADP) (No1)
   pmet_RNDR1 + 2.1533e-05 prot_P00452 + 2.1533e-05 prot_P0AGG4 + 2.1533e-05 prot_P69924 -> DADP + Oxidized thioredoxin + H2O  (cytosol)
   Genes: trxC and nrdA and nrdB

1484. Ribonucleoside-diphosphate reductase (ADP) (No2)
   pmet_RNDR1 + 2.1533e-05 prot_P00452 + 2.1533e-05 prot_P69924 + 2.1533e-05 prot_P0AA25 -> DADP + Oxidized thioredoxin + H2O  (cytosol)
   Genes: trxA and nrdA and nrdB

1485. Ribonucleoside-diphosphate reductase (UDP) (arm)
   Reduced thioredoxin + UDP -> pmet_RNDR4  (cytosol)
   Genes: (trxA and nrdA and nrdB) or (nrdA and nrdB and trxC)

1486. Ribonucleoside-diphosphate reductase (UDP) (No1)
   2.1533e-05 prot_P00452 + 2.1533e-05 prot_P69924 + 2.1533e-05 prot_P0AA25 + pmet_RNDR4 -> DUDP + Oxidized thioredoxin + H2O  (cytosol)
   Genes: trxA and nrdA and nrdB

1487. Ribonucleoside-diphosphate reductase (UDP) (No2)
   2.1533e-05 prot_P00452 + 2.1533e-05 prot_P0AGG4 + 2.1533e-05 prot_P69924 + pmet_RNDR4 -> DUDP + Oxidized thioredoxin + H2O  (cytosol)
   Genes: nrdA and nrdB and trxC

1488. Phosphoadenylyl-sulfate reductase (thioredoxin) (arm)
   3'-Phosphoadenylyl sulfate + Reduced thioredoxin -> pmet_PAPSR  (cytosol)
   Genes: (trxC and cysH) or (trxA and cysH)

1489. Phosphoadenylyl-sulfate reductase (thioredoxin) (No1)
   0.00082919 prot_P0AGG4 + pmet_PAPSR + 0.00082919 prot_P17854 -> 2 H+ + Sulfite + Oxidized thioredoxin + Adenosine 3',5'-bisphosphate  (cytosol)
   Genes: trxC and cysH

1490. 3',5'-bisphosphate nucleotidase (No1)
   Adenosine 3',5'-bisphosphate + H2O + 2.4366e-05 prot_P22255 -> Phosphate + AMP  (cytosol)
   Genes: cysQ

1491. Phosphoadenylyl-sulfate reductase (thioredoxin) (No2)
   0.00082919 prot_P0AA25 + pmet_PAPSR + 0.00082919 prot_P17854 -> 2 H+ + Sulfite + Oxidized thioredoxin + Adenosine 3',5'-bisphosphate  (cytosol)
   Genes: trxA and cysH

1492. L-methionine-S-oxide reductase (arm)
   Reduced thioredoxin + L-Methionine Sulfoxide -> pmet_METSOXR1  (cytosol)
   Genes: (trxC and msrA) or (trxA and msrA) or (bisC and trxC) or (bisC and trxA)

1493. L-methionine-S-oxide reductase (No1)
   7.5075e-05 prot_P0AGG4 + pmet_METSOXR1 + 7.5075e-05 prot_P0A744 -> L-Methionine + Oxidized thioredoxin + H2O  (cytosol)
   Genes: trxC and msrA

1494. L-methionine-S-oxide reductase (No2)
   7.5075e-05 prot_P0AA25 + pmet_METSOXR1 + 7.5075e-05 prot_P0A744 -> L-Methionine + Oxidized thioredoxin + H2O  (cytosol)
   Genes: trxA and msrA

1495. L-methionine-S-oxide reductase (No3)
   7.716e-05 prot_P0AGG4 + 7.716e-05 prot_P20099 + pmet_METSOXR1 -> L-Methionine + Oxidized thioredoxin + H2O  (cytosol)
   Genes: bisC and trxC

1496. L-methionine-S-oxide reductase (No4)
   0.17559 prot_P0AA25 + 0.17559 prot_P20099 + pmet_METSOXR1 -> L-Methionine + Oxidized thioredoxin + H2O  (cytosol)
   Genes: bisC and trxA

1497. L-methionine-R-sulfoxide reductase (arm)
   Reduced thioredoxin + L-methionine-R-sulfoxide -> pmet_METSOXR2  (cytosol)
   Genes: (trxC and msrB) or (trxA and msrB) or (msrC and trxA) or (msrC and trxC)

1498. L-methionine-R-sulfoxide reductase (No1)
   0.027778 prot_P0AGG4 + pmet_METSOXR2 + 0.027778 prot_P0A746 -> L-Methionine + Oxidized thioredoxin + H2O  (cytosol)
   Genes: trxC and msrB

1499. L-methionine-R-sulfoxide reductase (No2)
   0.027778 prot_P0AA25 + pmet_METSOXR2 + 0.027778 prot_P0A746 -> L-Methionine + Oxidized thioredoxin + H2O  (cytosol)
   Genes: trxA and msrB

1500. L-methionine-R-sulfoxide reductase (No3)
   4.0258e-05 prot_P0AA25 + pmet_METSOXR2 + 4.0258e-05 prot_P76270 -> L-Methionine + Oxidized thioredoxin + H2O  (cytosol)
   Genes: msrC and trxA

1501. L-methionine-R-sulfoxide reductase (No4)
   4.0258e-05 prot_P0AGG4 + pmet_METSOXR2 + 4.0258e-05 prot_P76270 -> L-Methionine + Oxidized thioredoxin + H2O  (cytosol)
   Genes: msrC and trxC

1502. Ribonucleoside-diphosphate reductase (GDP) (arm)
   GDP + Reduced thioredoxin -> pmet_RNDR2  (cytosol)
   Genes: (trxA and nrdA and nrdB) or (trxC and nrdA and nrdB)

1503. Ribonucleoside-diphosphate reductase (GDP) (No1)
   2.1533e-05 prot_P00452 + 2.1533e-05 prot_P69924 + 2.1533e-05 prot_P0AA25 + pmet_RNDR2 -> DGDP + Oxidized thioredoxin + H2O  (cytosol)
   Genes: trxA and nrdA and nrdB

1504. Ribonucleoside-diphosphate reductase (GDP) (No2)
   2.1533e-05 prot_P00452 + 2.1533e-05 prot_P0AGG4 + 2.1533e-05 prot_P69924 + pmet_RNDR2 -> DGDP + Oxidized thioredoxin + H2O  (cytosol)
   Genes: trxC and nrdA and nrdB

1505. Hydrogen peroxide reductase (thioredoxin) (arm)
   Hydrogen peroxide + Reduced thioredoxin -> pmet_THIORDXi  (cytosol)
   Genes: (trxA and bcp) or btuE or (trxC and bcp)

1506. Hydrogen peroxide reductase (thioredoxin) (No1)
   5.3214e-06 prot_P0AA25 + pmet_THIORDXi + 5.3214e-06 prot_P0AE52 -> Oxidized thioredoxin + 2 H2O  (cytosol)
   Genes: trxA and bcp

1507. Hydrogen peroxide reductase (thioredoxin) (No2)
   pmet_THIORDXi + 5.3214e-06 prot_P06610 -> Oxidized thioredoxin + 2 H2O  (cytosol)
   Genes: btuE

1508. Hydrogen peroxide reductase (thioredoxin) (No3)
   5.3214e-06 prot_P0AGG4 + pmet_THIORDXi + 5.3214e-06 prot_P0AE52 -> Oxidized thioredoxin + 2 H2O  (cytosol)
   Genes: trxC and bcp

1509. DsbD reductase (arm)
   Fused thiol:disulfide interchange protein (oxidized) + Reduced thioredoxin -> pmet_DSBDR  (cytosol)
   Genes: (trxC and dsbD) or (trxA and dsbD)

1510. DsbD reductase (No1)
   7.716e-05 prot_P0AGG4 + pmet_DSBDR + 7.716e-05 prot_P36655 -> Fused thiol:disulfide interchange protein (reduced) + Oxidized thioredoxin  (cytosol)
   Genes: trxC and dsbD

1511. DsbD reductase (No2)
   7.716e-05 prot_P0AA25 + pmet_DSBDR + 7.716e-05 prot_P36655 -> Fused thiol:disulfide interchange protein (reduced) + Oxidized thioredoxin  (cytosol)
   Genes: trxA and dsbD

1512. Thioredoxin reductase (NADPH) (No2)
   0.00042735 prot_P0AGG4 + pmet_TRDR + 0.00042735 prot_P0A9P4 -> NADP + Reduced thioredoxin  (cytosol)
   Genes: trxC and trxB

1513. Ribonucleoside-diphosphate reductase (CDP) (No2)
   2.1533e-05 prot_P00452 + 2.1533e-05 prot_P0AGG4 + 2.1533e-05 prot_P69924 + pmet_RNDR3 -> Oxidized thioredoxin + H2O + DCDP  (cytosol)
   Genes: trxC and nrdA and nrdB

1514. Nucleoside-diphosphate kinase (ATP:CDP) (arm)
   ATP + CDP -> pmet_NDPK3  (cytosol)
   Genes: ndk or adk

1515. Nucleoside-diphosphate kinase (ATP:CDP) (No1)
   1.0522e-06 prot_P0A763 + pmet_NDPK3 -> CTP + ADP  (cytosol)
   Genes: ndk

1516. CDP-diacylglycerol synthetase (n-C16:0) (No1)
   1,2-dihexadecanoyl-sn-glycerol 3-phosphate + H+ + CTP + 3.1141e-05 prot_P0ABG1 -> Diphosphate + CDP-1,2-dihexadecanoylglycerol  (cytosol)
   Genes: cdsA

1517. CDP-Diacylglycerol pyrophostatase (n-C16:0) (No1)
   H2O + CDP-1,2-dihexadecanoylglycerol + 1.8618e-07 prot_P06282 -> 1,2-dihexadecanoyl-sn-glycerol 3-phosphate + 2 H+ + CMP  (cytosol)
   Genes: cdh

1518. Phosphatidate phosphatase (n-C16:0) (No1)
   1,2-dihexadecanoyl-sn-glycerol 3-phosphate + H2O + 9.5785e-07 prot_P0A924 -> Phosphate + 1,2-Diacyl-sn-glycerol (dihexadecanoyl, n-C16:0)  (cytosol)
   Genes: pgpB

1519. Diacylglycerol kinase (n-C16:0) (No1)
   ATP + 1,2-Diacyl-sn-glycerol (dihexadecanoyl, n-C16:0) + 1.2077e-05 prot_P0ABN1 -> 1,2-dihexadecanoyl-sn-glycerol 3-phosphate + H+ + ADP  (cytosol)
   Genes: dgkA

1520. Phosphatidylserine syntase (n-C16:0) (No1)
   L-Serine + CDP-1,2-dihexadecanoylglycerol + 8.547e-07 prot_P23830 -> H+ + Phosphatidylserine (dihexadecanoyl, n-C16:0) + CMP  (cytosol)
   Genes: pssA

1521. Phosphatidylserine decarboxylase (n-C16:0) (No1)
   H+ + Phosphatidylserine (dihexadecanoyl, n-C16:0) + 7.5758e-07 prot_P0A8K1 -> Phosphatidylethanolamine + CO2  (cytosol)
   Genes: psd

1522. CDP-diacylglycerol synthetase (n-C18:1) (No1)
   H+ + 1,2-dioctadec-11-enoyl-sn-glycerol 3-phosphate + CTP + 3.1141e-05 prot_P0ABG1 -> Diphosphate + CDP-1,2-dioctadec-11-enoylglycerol  (cytosol)
   Genes: cdsA

1523. CDP-Diacylglycerol pyrophostatase (n-C18:1) (No1)
   CDP-1,2-dioctadec-11-enoylglycerol + H2O + 1.8618e-07 prot_P06282 -> 2 H+ + 1,2-dioctadec-11-enoyl-sn-glycerol 3-phosphate + CMP  (cytosol)
   Genes: cdh

1524. Phosphatidate phosphatase (n-C18:1) (No1)
   1,2-dioctadec-11-enoyl-sn-glycerol 3-phosphate + H2O + 9.5785e-07 prot_P0A924 -> Phosphate + 1,2-Diacyl-sn-glycerol (dioctadec-11-enoyl, n-C18:1)  (cytosol)
   Genes: pgpB

1525. Diacylglycerol kinase (n-C18:1) (No1)
   ATP + 1,2-Diacyl-sn-glycerol (dioctadec-11-enoyl, n-C18:1) + 1.2077e-05 prot_P0ABN1 -> H+ + 1,2-dioctadec-11-enoyl-sn-glycerol 3-phosphate + ADP  (cytosol)
   Genes: dgkA

1526. Phosphatidylserine syntase (n-C18:1) (No1)
   L-Serine + CDP-1,2-dioctadec-11-enoylglycerol + 8.547e-07 prot_P23830 -> H+ + Phosphatidylserine (dioctadec-11-enoyl, n-C18:1) + CMP  (cytosol)
   Genes: pssA

1527. Phosphatidylserine decarboxylase (n-C18:1) (No1)
   H+ + Phosphatidylserine (dioctadec-11-enoyl, n-C18:1) + 7.5758e-07 prot_P0A8K1 -> Phosphatidylethanolamine (dioctadec-11-enoyl, n-C18:1) + CO2  (cytosol)
   Genes: psd

1528. CDP-diacylglycerol synthetase (n-C18:0) (No1)
   H+ + CTP + 1,2-dioctadecanoyl-sn-glycerol 3-phosphate + 3.1141e-05 prot_P0ABG1 -> CDP-1,2-dioctadecanoylglycerol + Diphosphate  (cytosol)
   Genes: cdsA

1529. Phosphatidylserine syntase (n-C18:0) (No1)
   L-Serine + CDP-1,2-dioctadecanoylglycerol + 8.547e-07 prot_P23830 -> H+ + Phosphatidylserine (dioctadecanoyl, n-C18:0) + CMP  (cytosol)
   Genes: pssA

1530. Phosphatidylserine decarboxylase (n-C18:0) (No1)
   H+ + Phosphatidylserine (dioctadecanoyl, n-C18:0) + 7.5758e-07 prot_P0A8K1 -> Phosphatidylethanolamine (dioctadecanoyl, n-C18:0) + CO2  (cytosol)
   Genes: psd

1531. CDP-Diacylglycerol pyrophostatase (n-C18:0) (No1)
   CDP-1,2-dioctadecanoylglycerol + H2O + 1.8618e-07 prot_P06282 -> 2 H+ + 1,2-dioctadecanoyl-sn-glycerol 3-phosphate + CMP  (cytosol)
   Genes: cdh

1532. Phosphatidate phosphatase (n-C18:0) (No1)
   H2O + 1,2-dioctadecanoyl-sn-glycerol 3-phosphate + 9.5785e-07 prot_P0A924 -> Phosphate + 1,2-Diacyl-sn-glycerol (dioctadecanoyl, n-C18:0)  (cytosol)
   Genes: pgpB

1533. Diacylglycerol kinase (n-C18:0) (No1)
   ATP + 1,2-Diacyl-sn-glycerol (dioctadecanoyl, n-C18:0) + 1.2077e-05 prot_P0ABN1 -> H+ + ADP + 1,2-dioctadecanoyl-sn-glycerol 3-phosphate  (cytosol)
   Genes: dgkA

1534. CDP-diacylglycerol synthetase (n-C14:1) (No1)
   H+ + 1,2-ditetradec-7-enoyl-sn-glycerol 3-phosphate + CTP + 3.1141e-05 prot_P0ABG1 -> CDP-1,2-ditetradec-7-enoylglycerol + Diphosphate  (cytosol)
   Genes: cdsA

1535. CDP-Diacylglycerol pyrophostatase (n-C14:1) (No1)
   CDP-1,2-ditetradec-7-enoylglycerol + H2O + 1.8618e-07 prot_P06282 -> 2 H+ + 1,2-ditetradec-7-enoyl-sn-glycerol 3-phosphate + CMP  (cytosol)
   Genes: cdh

1536. Phosphatidate phosphatase (n-C14:1) (No1)
   1,2-ditetradec-7-enoyl-sn-glycerol 3-phosphate + H2O + 9.5785e-07 prot_P0A924 -> Phosphate + 1,2-Diacyl-sn-glycerol (ditetradec-7-enoyl, n-C14:1)  (cytosol)
   Genes: pgpB

1537. Diacylglycerol kinase (n-C14:1) (No1)
   ATP + 1,2-Diacyl-sn-glycerol (ditetradec-7-enoyl, n-C14:1) + 1.2077e-05 prot_P0ABN1 -> H+ + 1,2-ditetradec-7-enoyl-sn-glycerol 3-phosphate + ADP  (cytosol)
   Genes: dgkA

1538. Phosphatidylserine syntase (n-C14:1) (No1)
   L-Serine + CDP-1,2-ditetradec-7-enoylglycerol + 8.547e-07 prot_P23830 -> H+ + CMP + Phosphatidylserine (ditetradec-7-enoyl, n-C14:1)  (cytosol)
   Genes: pssA

1539. Phosphatidylserine decarboxylase (n-C14:1) (No1)
   H+ + Phosphatidylserine (ditetradec-7-enoyl, n-C14:1) + 7.5758e-07 prot_P0A8K1 -> Phosphatidylethanolamine (ditetradec-7-enoyl, n-C14:1) + CO2  (cytosol)
   Genes: psd

1540. CDP-diacylglycerol synthetase (n-C12:0) (No1)
   H+ + CTP + 1,2-didodecanoyl-sn-glycerol 3-phosphate + 3.1141e-05 prot_P0ABG1 -> CDP-1,2-didodecanoylglycerol + Diphosphate  (cytosol)
   Genes: cdsA

1541. CDP-Diacylglycerol pyrophostatase (n-C12:0) (No1)
   CDP-1,2-didodecanoylglycerol + H2O + 1.8618e-07 prot_P06282 -> 2 H+ + 1,2-didodecanoyl-sn-glycerol 3-phosphate + CMP  (cytosol)
   Genes: cdh

1542. Phosphatidate phosphatase (n-C12:0) (No1)
   H2O + 1,2-didodecanoyl-sn-glycerol 3-phosphate + 9.5785e-07 prot_P0A924 -> Phosphate + 1,2-Diacyl-sn-glycerol (didodecanoyl, n-C12:0)  (cytosol)
   Genes: pgpB

1543. Diacylglycerol kinase (n-C12:0) (No1)
   ATP + 1,2-Diacyl-sn-glycerol (didodecanoyl, n-C12:0) + 1.2077e-05 prot_P0ABN1 -> H+ + ADP + 1,2-didodecanoyl-sn-glycerol 3-phosphate  (cytosol)
   Genes: dgkA

1544. Phosphatidylserine syntase (n-C12:0) (No1)
   CDP-1,2-didodecanoylglycerol + L-Serine + 8.547e-07 prot_P23830 -> H+ + Phosphatidylserine (didodecanoyl, n-C12:0) + CMP  (cytosol)
   Genes: pssA

1545. Phosphatidylserine decarboxylase (n-C12:0) (No1)
   H+ + Phosphatidylserine (didodecanoyl, n-C12:0) + 7.5758e-07 prot_P0A8K1 -> Phosphatidylethanolamine (didodecanoyl, n-C12:0) + CO2  (cytosol)
   Genes: psd

1546. Nucleoside-diphosphate kinase (ATP:CDP) (reversible) (arm)
   CTP + ADP -> pmet_NDPK3_REV  (cytosol)
   Genes: ndk or adk

1547. Nucleoside-diphosphate kinase (ATP:CDP) (reversible) (No1)
   1.213e-06 prot_P0A763 + pmet_NDPK3_REV -> ATP + CDP  (cytosol)
   Genes: ndk

1548. Pyruvate kinase(4) (No1)
   Phosphoenolpyruvate + H+ + CDP + 8.6697e-08 prot_P21599 -> CTP + Pyruvate  (cytosol)
   Genes: pykA

1549. Cytidylate kinase (CMP) (reversible) (No1)
   ADP + CDP + 2.5484e-06 prot_P0A6I0 -> ATP + CMP  (cytosol)
   Genes: cmk

1550. Nucleoside-diphosphate kinase (ATP:CDP) (reversible) (No2)
   3.5476e-07 prot_P69441 + pmet_NDPK3_REV -> ATP + CDP  (cytosol)
   Genes: adk

1551. Nucleoside-diphosphate kinase (ATP:CDP) (No2)
   8.547e-07 prot_P69441 + pmet_NDPK3 -> CTP + ADP  (cytosol)
   Genes: adk

1552. Glutaminase (arm)
   L-Glutamine + H2O -> pmet_GLUN  (cytosol)
   Genes: glsA or glsB

1553. Glutaminase (No1)
   pmet_GLUN + 2.7503e-06 prot_P77454 -> Ammonium + L-Glutamate  (cytosol)
   Genes: glsA

1554. Glutaminase (No2)
   pmet_GLUN + 2.7503e-06 prot_P0A6W0 -> Ammonium + L-Glutamate  (cytosol)
   Genes: glsB

1555. Carbamoyl-phosphate synthase (glutamine-hydrolysing) (No1)
   2 ATP + L-Glutamine + Bicarbonate + H2O + 2.9551e-05 prot_P00968 + 2.9551e-05 prot_P0A6F1 -> 2 H+ + 2 ADP + Phosphate + L-Glutamate + Carbamoyl phosphate  (cytosol)
   Genes: carA and carB

1556. Carbamate kinase (reversible) (No1)
   2 H+ + ADP + Carbamoyl phosphate + 8.7078e-07 prot_P37306 -> Ammonium + ATP + CO2  (cytosol)
   Genes: ybcF

1557. 1-(5-phosphoribosyl)-5-[(5-phosphoribosylamino)methylideneamino)imidazole-4-carboxamide isomerase (reversible) (No1)
   5-[(5-phospho-1-deoxyribulos-1-ylamino)methylideneamino]-1-(5-phosphoribosyl)imidazole-4-carboxamide + 1.9425e-05 prot_P10371 -> 1-(5-Phosphoribosyl)-5-[(5-phosphoribosylamino)methylideneamino]imidazole-4-carboxamide  (cytosol)
   Genes: hisA

1558. Transketolase (reversible) (No2)
   2.2806e-06 prot_P33570 + pmet_TKT1_REV -> Alpha-D-Ribose 5-phosphate + D-Xylulose 5-phosphate  (cytosol)
   Genes: tktB

1559. Fructose-bisphosphate aldolase (No2)
   pmet_FBA + 1.9562e-05 prot_P0A991 -> Dihydroxyacetone phosphate + Glyceraldehyde 3-phosphate  (cytosol)
   Genes: fbaB

1560. Phosphofructokinase (No2)
   pmet_PFK + 4.4803e-06 prot_P06999 -> H+ + ADP + D-Fructose 1,6-bisphosphate  (cytosol)
   Genes: pfkB

1561. D-fructose 6-phosphate phosphatase (No2)
   9.8608e-05 prot_P0A8Y5 + pmet_F6PP -> D-Fructose + Phosphate  (cytosol)
   Genes: yidA

1562. D-fructose 6-phosphate phosphatase (No3)
   2.6455e-06 prot_P77475 + pmet_F6PP -> D-Fructose + Phosphate  (cytosol)
   Genes: yqaB

1563. D-fructose 6-phosphate phosphatase (No4)
   2.6455e-06 prot_P77625 + pmet_F6PP -> D-Fructose + Phosphate  (cytosol)
   Genes: hxpA

1564. D-fructose 6-phosphate phosphatase (No5)
   9.8608e-05 prot_P27848 + pmet_F6PP -> D-Fructose + Phosphate  (cytosol)
   Genes: yigL

1565. Phosphoglucosamine mutase (reversible) (No1)
   D-Glucosamine 6-phosphate + 3.5162e-05 prot_P31120 -> D-Glucosamine 1-phosphate  (cytosol)
   Genes: glmM

1566. Phosphoglucosamine mutase (No1)
   D-Glucosamine 1-phosphate + 3.5162e-05 prot_P31120 -> D-Glucosamine 6-phosphate  (cytosol)
   Genes: glmM

1567. Fructose-bisphosphatase (No2)
   pmet_FBP + 1.0684e-05 prot_P0A9C9 -> Phosphate + D-Fructose 6-phosphate  (cytosol)
   Genes: glpX

1568. Fructose-bisphosphatase (No3)
   pmet_FBP + 1.0684e-05 prot_P21437 -> Phosphate + D-Fructose 6-phosphate  (cytosol)
   Genes: yggF

1569. Fructose-bisphosphatase (No4)
   pmet_FBP + 0.00018643 prot_P0A8Y5 -> Phosphate + D-Fructose 6-phosphate  (cytosol)
   Genes: yidA

1570. Fructose-bisphosphate aldolase (reversible) (No2)
   0.13889 prot_P0A991 + pmet_FBA_REV -> D-Fructose 1,6-bisphosphate  (cytosol)
   Genes: fbaB

1571. Fructose 6-phosphate aldolase (No2)
   pmet_F6PA + 1.0808e-05 prot_P32669 -> Glyceraldehyde 3-phosphate + Dihydroxyacetone  (cytosol)
   Genes: fsaB

1572. Fructose 6-phosphate aldolase (reversible) (No2)
   5.3316e-07 prot_P32669 + pmet_F6PA_REV -> D-Fructose 6-phosphate  (cytosol)
   Genes: fsaB

1573. Glycerol-3-phosphate dehydrogenase (ubiquinone-8) (No2)
   pmet_G3PD5 + 8.3417e-06 prot_P13035 -> Dihydroxyacetone phosphate + Ubiquinol-8  (cytosol)
   Genes: glpD

1574. Alcohol dehydrogenase (glycerol) (No2)
   1.6876e-07 prot_P0A9Q7 + pmet_ALCD19 -> NAD+ + Glycerol  (cytosol)
   Genes: adhE

1575. Phosphoglycerate dehydrogenase (No1)
   3-Phospho-D-glycerate + NAD+ + 2.0576e-05 prot_P0A9T0 -> H+ + NADH + 3-Phosphohydroxypyruvate  (cytosol)
   Genes: serA

1576. 3-phosphohydroxypyruvate phosphatase (No1)
   H2O + 3-Phosphohydroxypyruvate + 1.8618e-07 prot_P43337 -> Phosphate + Hydroxypyruvate  (cytosol)
   Genes: nudL

1577. Hydroxypyruvate reductase (NADPH) (arm)
   H+ + Hydroxypyruvate + NADPH -> pmet_HPYRRy  (cytosol)
   Genes: ghrA or ghrB

1578. Hydroxypyruvate reductase (NADPH) (No1)
   9.2593e-10 prot_P75913 + pmet_HPYRRy -> NADP + (R)-Glycerate  (cytosol)
   Genes: ghrA

1579. Glycerate kinase (No1)
   ATP + (R)-Glycerate + 7.9365e-07 prot_P77364 -> H+ + 3-Phospho-D-glycerate + ADP  (cytosol)
   Genes: glxK

1580. Phosphoglycerate mutase (reversible) (arm)
   3-Phospho-D-glycerate -> pmet_PGM_REV  (cytosol)
   Genes: gpmA or gpmM

1581. Phosphoglycerate mutase (reversible) (No1)
   8.6806e-08 prot_P62707 + pmet_PGM_REV -> D-Glycerate 2-phosphate  (cytosol)
   Genes: gpmA

1582. Phosphoglycerate mutase (arm)
   D-Glycerate 2-phosphate -> pmet_PGM  (cytosol)
   Genes: gpmA or gpmM

1583. Phosphoglycerate mutase (No1)
   pmet_PGM + 2.3874e-06 prot_P62707 -> 3-Phospho-D-glycerate  (cytosol)
   Genes: gpmA

1584. Phosphoglycerate mutase (No2)
   pmet_PGM + 2.7233e-06 prot_P37689 -> 3-Phospho-D-glycerate  (cytosol)
   Genes: gpmM

1585. Phosphoglycerate mutase (reversible) (No2)
   2.7233e-06 prot_P37689 + pmet_PGM_REV -> D-Glycerate 2-phosphate  (cytosol)
   Genes: gpmM

1586. Tartronate semialdehyde reductase (reversible) (arm)
   NAD+ + (R)-Glycerate -> pmet_TRSARr_REV  (cytosol)
   Genes: glxR or garR

1587. Tartronate semialdehyde reductase (reversible) (No1)
   1.1431e-06 prot_P77161 + pmet_TRSARr_REV -> H+ + 2-Hydroxy-3-oxopropanoate + NADH  (cytosol)
   Genes: glxR

1588. Hydroxypyruvate isomerase (reversible) (No1)
   2-Hydroxy-3-oxopropanoate + 2.0126e-08 prot_P30147 -> Hydroxypyruvate  (cytosol)
   Genes: hyi

1589. Hydroxypyruvate reductase (NADH) (arm)
   H+ + Hydroxypyruvate + NADH -> pmet_HPYRRx  (cytosol)
   Genes: ghrA or ghrB

1590. Hydroxypyruvate reductase (NADH) (No1)
   1.2626e-09 prot_P75913 + pmet_HPYRRx -> NAD+ + (R)-Glycerate  (cytosol)
   Genes: ghrA

1591. Hydroxypyruvate reductase (NADH) (No2)
   1.2626e-09 prot_P37666 + pmet_HPYRRx -> NAD+ + (R)-Glycerate  (cytosol)
   Genes: ghrB

1592. Hydroxypyruvate isomerase (No1)
   Hydroxypyruvate + 2.0126e-08 prot_P30147 -> 2-Hydroxy-3-oxopropanoate  (cytosol)
   Genes: hyi

1593. Tartronate semialdehyde reductase (reversible) (No2)
   1.1431e-06 prot_P0ABQ2 + pmet_TRSARr_REV -> H+ + 2-Hydroxy-3-oxopropanoate + NADH  (cytosol)
   Genes: garR

1594. Hydroxypyruvate reductase (NADPH) (No2)
   9.2593e-10 prot_P37666 + pmet_HPYRRy -> NADP + (R)-Glycerate  (cytosol)
   Genes: ghrB

1595. Glyoxalase III (No1)
   Methylglyoxal + H2O + 0.00010643 prot_P31658 -> H+ + D-Lactate  (cytosol)
   Genes: hchA

1596. Aldose reductase (methylglyoxal) (arm)
   H+ + Methylglyoxal + NADPH -> pmet_ALR2  (cytosol)
   Genes: dkgA or dkgB or yeaE or gpr

1597. Aldose reductase (methylglyoxal) (No1)
   3.4294e-06 prot_Q46857 + pmet_ALR2 -> NADP + Acetol cytosol  (cytosol)
   Genes: dkgA

1598. Aldose reductase (acetol) (No1)
   H+ + NADH + Acetol cytosol + 8.4175e-05 prot_P0A9S5 -> NAD+ + (R)-Propane-1,2-diol  (cytosol)
   Genes: gldA

1599. Aldose reductase (methylglyoxal) (No2)
   0.00010684 prot_P30863 + pmet_ALR2 -> NADP + Acetol cytosol  (cytosol)
   Genes: dkgB

1600. Aldose reductase (methylglyoxal) (No3)
   pmet_ALR2 + 3.4294e-06 prot_P76234 -> NADP + Acetol cytosol  (cytosol)
   Genes: yeaE

1601. Aldose reductase (methylglyoxal) (No4)
   pmet_ALR2 + 3.4294e-06 prot_Q46851 -> NADP + Acetol cytosol  (cytosol)
   Genes: gpr

1602. D-Lactaldehyde:NAD+ 1-oxidoreductase (No1)
   H+ + Methylglyoxal + NADH + 8.4175e-05 prot_P0A9S5 -> NAD+ + D-Lactaldehyde  (cytosol)
   Genes: gldA

1603. Propane-1,2-diol:NADP+ 1-oxidoreductase (No1)
   H+ + NADPH + D-Lactaldehyde + 5.3419e-06 prot_P75691 -> (R)-Propane-1,2-diol + NADP  (cytosol)
   Genes: yahK

1604. Aldose reductase (methylglyoxal) (nadh) (No1)
   H+ + Methylglyoxal + NADH + 3.8052e-07 prot_P77256 -> NAD+ + Acetol cytosol  (cytosol)
   Genes: ydjG

1605. N-acetyl-D-mannosamine transport via PTS  (periplasm) (No1)
   Phosphoenolpyruvate [cytosol] + N-Acetyl-D-mannosamine [periplasm] + 1.2995e-06 prot_P08839 [cytosol] + 1.2995e-06 prot_P0AA04 [cytosol] + 1.2995e-06 prot_P69797 [cytosol] + 1.2995e-06 prot_P69801 [cytosol] + 1.2995e-06 prot_P69805 [cytosol] -> N-Acetyl-D-mannosamine 6-phosphate [cytosol] + Pyruvate [cytosol]
   Genes: ptsH and manY and ptsI and manX and manZ

1606. N-acetylmannosamine 6-phosphate epimerase (No1)
   N-Acetyl-D-mannosamine 6-phosphate + 1.2626e-08 prot_P0A761 -> N-Acetyl-D-glucosamine 6-phosphate  (cytosol)
   Genes: nanE

1607. N-acetylglucosamine-6-phosphate deacetylase (No1)
   N-Acetyl-D-glucosamine 6-phosphate + H2O + 1.5694e-06 prot_P0AF18 -> Acetate + D-Glucosamine 6-phosphate  (cytosol)
   Genes: nagA

1608. N-acetylmannosamine 6-phosphate epimerase (reversible) (No1)
   N-Acetyl-D-glucosamine 6-phosphate + 1.2626e-08 prot_P0A761 -> N-Acetyl-D-mannosamine 6-phosphate  (cytosol)
   Genes: nanE

1609. L-ascorbate transport via PEP:Pyr PTS (periplasm) (No1)
   Phosphoenolpyruvate [cytosol] + L-Ascorbate [periplasm] + 1.2995e-06 prot_P08839 [cytosol] + 1.2995e-06 prot_P0AA04 [cytosol] + 1.2995e-06 prot_P39301 [cytosol] + 1.2995e-06 prot_P69820 [cytosol] + 1.2995e-06 prot_P69822 [cytosol] -> L-ascorbate-6-phosphate [cytosol] + Pyruvate [cytosol]
   Genes: ulaC and ulaA and ptsH and ptsI and ulaB

1610. L-ascorbate 6-phosphate lactonase (No1)
   L-ascorbate-6-phosphate + H2O + 9.6084e-07 prot_P39300 -> 3-keto-L-gulonate-6-phosphate + H+  (cytosol)
   Genes: ulaG

1611. 3-keto-L-gulonate 6-phosphate decarboxylase (arm)
   3-keto-L-gulonate-6-phosphate + H+ -> pmet_KG6PDC  (cytosol)
   Genes: ulaD or sgbH

1612. 3-keto-L-gulonate 6-phosphate decarboxylase (No1)
   pmet_KG6PDC + 4.3403e-06 prot_P39304 -> L-Xylulose 5-phosphate + CO2  (cytosol)
   Genes: ulaD

1613. L-xylulose 5-phosphate 3-epimerase (arm)
   L-Xylulose 5-phosphate -> pmet_X5PL3E  (cytosol)
   Genes: ulaE or sgbU

1614. L-xylulose 5-phosphate 3-epimerase (No1)
   pmet_X5PL3E + 1.2626e-08 prot_P39305 -> L-Ribulose 5-phosphate  (cytosol)
   Genes: ulaE

1615. L-xylulose 5-phosphate 3-epimerase (No2)
   pmet_X5PL3E + 1.2626e-08 prot_P37679 -> L-Ribulose 5-phosphate  (cytosol)
   Genes: sgbU

1616. 3-keto-L-gulonate 6-phosphate decarboxylase (No2)
   pmet_KG6PDC + 4.3403e-06 prot_P37678 -> L-Xylulose 5-phosphate + CO2  (cytosol)
   Genes: sgbH

1617. D-sorbitol transport via PEP:Pyr PTS (periplasm) (No1)
   Phosphoenolpyruvate [cytosol] + D-Sorbitol [periplasm] + 1.2995e-06 prot_P08839 [cytosol] + 1.2995e-06 prot_P0AA04 [cytosol] + 1.2995e-06 prot_P05706 [cytosol] + 1.2995e-06 prot_P56579 [cytosol] + 1.2995e-06 prot_P56580 [cytosol] -> D-Sorbitol 6-phosphate [cytosol] + Pyruvate [cytosol]
   Genes: ptsI and srlB and srlE and srlA and ptsH

1618. Galactitol transport via PEP:Pyr PTS (periplasm) (No1)
   Phosphoenolpyruvate [cytosol] + Galactitol [periplasm] + 1.2995e-06 prot_P08839 [cytosol] + 1.2995e-06 prot_P0AA04 [cytosol] + 1.2995e-06 prot_P37188 [cytosol] + 1.2995e-06 prot_P69828 [cytosol] + 1.2995e-06 prot_P69831 [cytosol] -> Galactitol 1-phosphate [cytosol] + Pyruvate [cytosol]
   Genes: gatC and ptsH and gatA and gatB and ptsI

1619. Galactitol-1-phosphate dehydrogenase (No1)
   NAD+ + Galactitol 1-phosphate + 9.6451e-07 prot_P0A9S3 -> H+ + D-Tagatose 6-phosphate + NADH  (cytosol)
   Genes: gatD

1620. Phosphofructokinase (No1)
   D-Tagatose 6-phosphate + ATP + 4.4803e-06 prot_P0A796 -> H+ + ADP + D-Tagatose 1,6-biphosphate  (cytosol)
   Genes: pfkA

1621. Galactitol-1-phosphate dehydrogenase (reversible) (No1)
   H+ + D-Tagatose 6-phosphate + NADH + 3.8052e-07 prot_P0A9S3 -> NAD+ + Galactitol 1-phosphate  (cytosol)
   Genes: gatD

1622. D-mannose transport via PEP:Pyr PTS (periplasm) (No1)
   D-Mannose [periplasm] + Phosphoenolpyruvate [cytosol] + 1.2995e-06 prot_P08839 [cytosol] + 1.2995e-06 prot_P0AA04 [cytosol] + 1.2995e-06 prot_P69797 [cytosol] + 1.2995e-06 prot_P69801 [cytosol] + 1.2995e-06 prot_P69805 [cytosol] -> D-Mannose 6-phosphate [cytosol] + Pyruvate [cytosol]
   Genes: manZ and manY and manX and ptsI and ptsH

1623. Fructose transport via PEP:Pyr PTS (f6p generating) (periplasm) (No1)
   Phosphoenolpyruvate [cytosol] + D-Fructose [periplasm] + 1.2995e-06 prot_P08839 [cytosol] + 1.2995e-06 prot_P0AA04 [cytosol] + 1.2995e-06 prot_P69797 [cytosol] + 1.2995e-06 prot_P69801 [cytosol] + 1.2995e-06 prot_P69805 [cytosol] -> D-Fructose 6-phosphate [cytosol] + Pyruvate [cytosol]
   Genes: manY and manX and ptsI and manZ and ptsH

1624. D-glucosamine transport via PEP:Pyr PTS (periplasm) (No1)
   Phosphoenolpyruvate [cytosol] + D-Glucosamine [periplasm] + 1.2995e-06 prot_P08839 [cytosol] + 1.2995e-06 prot_P0AA04 [cytosol] + 1.2995e-06 prot_P69797 [cytosol] + 1.2995e-06 prot_P69801 [cytosol] + 1.2995e-06 prot_P69805 [cytosol] -> D-Glucosamine 6-phosphate [cytosol] + Pyruvate [cytosol]
   Genes: ptsH and ptsI and manZ and manX and manY

1625. 2-Deoxy-D-glucose transport via PEP:Pyr PTS (periplasm) (No1)
   Phosphoenolpyruvate [cytosol] + 2 Deoxy D glucose [periplasm] + 1.2995e-06 prot_P08839 [cytosol] + 1.2995e-06 prot_P0AA04 [cytosol] + 1.2995e-06 prot_P69797 [cytosol] + 1.2995e-06 prot_P69801 [cytosol] + 1.2995e-06 prot_P69805 [cytosol] -> 2 Deoxy D glucose 6 phosphate [cytosol] + Pyruvate [cytosol]
   Genes: ptsH and manX and manZ and ptsI and manY

1626. 2 deoxyglucose 6 phosphatase (arm)
   2 Deoxy D glucose 6 phosphate + H2O -> pmet_2DOXG6PP  (cytosol)
   Genes: yigL or hxpB or hxpA or cof

1627. 2 deoxyglucose 6 phosphatase (No1)
   1.445e-05 prot_P27848 + pmet_2DOXG6PP -> Phosphate + 2 Deoxy D glucose  (cytosol)
   Genes: yigL

1628. 2 deoxyglucose 6 phosphatase (No2)
   1.445e-05 prot_P77247 + pmet_2DOXG6PP -> Phosphate + 2 Deoxy D glucose  (cytosol)
   Genes: hxpB

1629. 2 deoxyglucose 6 phosphatase (No3)
   1.445e-05 prot_P77625 + pmet_2DOXG6PP -> Phosphate + 2 Deoxy D glucose  (cytosol)
   Genes: hxpA

1630. 2 deoxyglucose 6 phosphatase (No4)
   1.8618e-07 prot_P46891 + pmet_2DOXG6PP -> Phosphate + 2 Deoxy D glucose  (cytosol)
   Genes: cof

1631. Chitobiose transport via PEP:Pyr PTS (periplasm) (No1)
   N,N'-diacetylchitobiose [periplasm] + Phosphoenolpyruvate [cytosol] + 1.2995e-06 prot_P08839 [cytosol] + 1.2995e-06 prot_P0AA04 [cytosol] + 1.2995e-06 prot_P17334 [cytosol] + 1.2995e-06 prot_P69791 [cytosol] + 1.2995e-06 prot_P69795 [cytosol] -> Diacetylchitobiose-6-phosphate [cytosol] + Pyruvate [cytosol]
   Genes: chbB and chbC and chbA and ptsH and ptsI

1632. Chito-oligosaccharide mono-deacetylase (No1)
   Diacetylchitobiose-6-phosphate + H2O + 9.4162e-06 prot_P37794 -> Acetate + N-monoacetylchitobiose 6'-phosphate  (cytosol)
   Genes: chbG

1633. Monoacetylchitobiose-6-phosphate hydrolase (No1)
   N-monoacetylchitobiose 6'-phosphate + H2O + 1.3808e-06 prot_P17411 -> N-Acetyl-D-glucosamine 6-phosphate + D-Glucosamine  (cytosol)
   Genes: chbF

1634. Pyruvate kinase(2) (No1)
   Phosphoenolpyruvate + H+ + UDP + 8.6697e-08 prot_P21599 -> UTP + Pyruvate  (cytosol)
   Genes: pykA

1635. Nucleoside triphosphate pyrophosphorylase (utp) (arm)
   UTP + H2O -> pmet_NTPP8  (cytosol)
   Genes: mazG or yhdE

1636. Nucleoside triphosphate pyrophosphorylase (utp) (No1)
   0.0046296 prot_P0AEY3 + pmet_NTPP8 -> H+ + UMP + Diphosphate  (cytosol)
   Genes: mazG

1637. Nucleoside triphosphate pyrophosphorylase (utp) (No2)
   0.0046296 prot_P25536 + pmet_NTPP8 -> H+ + UMP + Diphosphate  (cytosol)
   Genes: yhdE

1638. Nucleoside-diphosphate kinase (ATP:UDP) (reversible) (arm)
   ADP + UTP -> pmet_NDPK2_REV  (cytosol)
   Genes: adk or ndk

1639. Nucleoside-diphosphate kinase (ATP:UDP) (reversible) (No1)
   3.5476e-07 prot_P69441 + pmet_NDPK2_REV -> ATP + UDP  (cytosol)
   Genes: adk

1640. Nucleoside-diphosphate kinase (ATP:UDP) (reversible) (No2)
   1.0522e-06 prot_P0A763 + pmet_NDPK2_REV -> ATP + UDP  (cytosol)
   Genes: ndk

1641. Pyruvate kinase(3) (No1)
   Phosphoenolpyruvate + H+ + GDP + 8.6697e-08 prot_P21599 -> GTP + Pyruvate  (cytosol)
   Genes: pykA

1642. Enolase (reversible) (No1)
   Phosphoenolpyruvate + H2O + 1.7956e-05 prot_P0A6P9 -> D-Glycerate 2-phosphate  (cytosol)
   Genes: eno

1643. Tartronate semialdehyde reductase (No2)
   pmet_TRSARr + 1.1431e-06 prot_P0ABQ2 -> NAD+ + (R)-Glycerate  (cytosol)
   Genes: garR

1644. Dimethyl sulfoxide reductase (Menaquinol 8) (No2)
   pmet_DMSOR1 + 5.9102e-07 prot_P18775 + 5.9102e-07 prot_P18776 + 5.9102e-07 prot_P18777 -> H2O + Dimethyl sulfide + Menaquinone 8  (cytosol)
   Genes: dmsB and dmsC and dmsA

1645. Guanine phosphoribosyltransferase (No2)
   2.4802e-06 prot_P0A9M5 + pmet_GUAPRT -> Diphosphate + GMP  (cytosol)
   Genes: gpt

1646. Purine-nucleoside phosphorylase (Deoxyguanosine) (No2)
   2.648e-06 prot_P0ABP8 + pmet_PUNP4 -> 2-Deoxy-D-ribose 1-phosphate + Guanine  (cytosol)
   Genes: deoD

1647. Purine-nucleoside phosphorylase (Deoxyguanosine) (reversible) (No2)
   1.7581e-06 prot_P0ABP8 + pmet_PUNP4_REV -> Phosphate + Deoxyguanosine  (cytosol)
   Genes: deoD

1648. Purine-nucleoside phosphorylase (Deoxyinosine) (No2)
   2.648e-06 prot_P45563 + pmet_PUNP6 -> 2-Deoxy-D-ribose 1-phosphate + Hypoxanthine  (cytosol)
   Genes: xapA

1649. Purine-nucleoside phosphorylase (Deoxyinosine) (reversible) (No2)
   2.1872e-06 prot_P45563 + pmet_PUNP6_REV -> Phosphate + Deoxyinosine  (cytosol)
   Genes: xapA

1650. Adenosine hydrolase (No1)
   Adenosine + H2O + 0.00024155 prot_P22564 -> D-Ribose + Adenine  (cytosol)
   Genes: rihC

1651. Adenosine deaminase (No1)
   H+ + Adenosine + H2O + 2.4155e-05 prot_P22333 -> Ammonium + Inosine  (cytosol)
   Genes: add

1652. Adenosine kinase (No1)
   ATP + Adenosine + 8.547e-07 prot_P69441 -> H+ + ADP + AMP  (cytosol)
   Genes: adk

1653. Ornithine carbamoyltransferase (reversible) (arm)
   L-Citrulline + H+ + Phosphate -> pmet_OCBT_REV  (cytosol)
   Genes: argI or argF

1654. Ornithine carbamoyltransferase (reversible) (No1)
   3.0864e-06 prot_P04391 + pmet_OCBT_REV -> Carbamoyl phosphate + Ornithine  (cytosol)
   Genes: argI

1655. Ornithine Decarboxylase (arm)
   H+ + Ornithine -> pmet_ORNDC  (cytosol)
   Genes: speC or speF

1656. Ornithine Decarboxylase (No1)
   pmet_ORNDC + 8.1699e-05 prot_P21169 -> Putrescine + CO2  (cytosol)
   Genes: speC

1657. Ornithine Decarboxylase (No2)
   pmet_ORNDC + 8.1699e-05 prot_P24169 -> Putrescine + CO2  (cytosol)
   Genes: speF

1658. Ornithine carbamoyltransferase (reversible) (No2)
   3.0864e-06 prot_P06960 + pmet_OCBT_REV -> Carbamoyl phosphate + Ornithine  (cytosol)
   Genes: argF

1659. Ornithine carbamoyltransferase (No2)
   pmet_OCBT + 8.1699e-08 prot_P06960 -> L-Citrulline + H+ + Phosphate  (cytosol)
   Genes: argF

1660. Acetylornithine transaminase (reversible) (No2)
   3.8134e-05 prot_P18335 + pmet_ACOTA_REV -> 2-Oxoglutarate + N2-Acetyl-L-ornithine  (cytosol)
   Genes: argD

1661. Acetylornithine transaminase (reversible) (No3)
   5.8603e-06 prot_P22256 + pmet_ACOTA_REV -> 2-Oxoglutarate + N2-Acetyl-L-ornithine  (cytosol)
   Genes: gabT

1662. Acetylornithine transaminase (reversible) (No4)
   5.8603e-06 prot_P50457 + pmet_ACOTA_REV -> 2-Oxoglutarate + N2-Acetyl-L-ornithine  (cytosol)
   Genes: puuE

1663. Acetylornithine transaminase (No2)
   0.00017921 prot_P18335 + pmet_ACOTA -> N-Acetyl-L-glutamate 5-semialdehyde + L-Glutamate  (cytosol)
   Genes: argD

1664. Acetylornithine transaminase (No3)
   5.8603e-06 prot_P22256 + pmet_ACOTA -> N-Acetyl-L-glutamate 5-semialdehyde + L-Glutamate  (cytosol)
   Genes: gabT

1665. Acetylornithine transaminase (No4)
   5.8603e-06 prot_P50457 + pmet_ACOTA -> N-Acetyl-L-glutamate 5-semialdehyde + L-Glutamate  (cytosol)
   Genes: puuE

1666. Histidinol-phosphatase (No1)
   L-Histidinol phosphate + H2O + 1.298e-07 prot_P06987 -> Phosphate + L-Histidinol  (cytosol)
   Genes: hisB

1667. Histidinol dehydrogenase (No1)
   2 NAD+ + H2O + L-Histidinol + 0.00019157 prot_P06988 -> 3 H+ + L-Histidine + 2 NADH  (cytosol)
   Genes: hisD

1668. Phenylalanine transaminase (No2)
   2.3148e-06 prot_P00509 + pmet_PHETA1 -> Phenylpyruvate + L-Glutamate  (cytosol)
   Genes: aspC

1669. Phenylalanine transaminase (No3)
   9.5785e-05 prot_P0AB80 + pmet_PHETA1 -> Phenylpyruvate + L-Glutamate  (cytosol)
   Genes: ilvE

1670. Glutamate dehydrogenase (NADP) (No2)
   pmet_GLUDy + 7.9517e-07 prot_P09831 + 7.9517e-07 prot_P09832 -> 2-Oxoglutarate + H+ + Ammonium + NADPH  (cytosol)
   Genes: gltD and gltB

1671. Gamma-glutamyl-gamma aminobutyric acid dehydrogenase (reversible) (No1)
   Gamma-glutamyl-gamma aminobutyric acid + 2 H+ + NADPH + 5.6253e-06 prot_P23883 -> NADP + H2O + Gamma-glutamyl-gamma-butyraldehyde  (cytosol)
   Genes: puuC